AGORA2 Enterococcus faecalis B4163: Propanoate metabolism
Organism: Enterococcus faecalis B4163
4 reactions and 4 genes.

1. Acetoacetyl Coenzyme A:Acetate Coa-Transferase (AACOAT), EC 6.2.1.16
   Acetoacetate + ATP + CoA -> Acetoacetyl-CoA + AMP + Diphosphate  (cytosol)
   Genes: unknown gene and SQA_RS20680

2. 2-Oxobutanoate formate lyase (OBTFL), EC 2.3.1.54
   2-Oxobutanoate + CoA -> Formate + Propanoyl-CoA  (cytosol)
   Genes: SQA_RS12835

3. Phosphate acetyltransferase (PTA2), EC 2.3.1.8
   phosphate + Propanoyl-CoA -> CoA + Propanoyl phosphate  (cytosol)
   Genes: SQA_RS09520

4. Propionate kinase (PPAKr), EC 2.7.2.1
   ADP + Propanoyl phosphate <-> ATP + Propionate  (cytosol)
   Genes: SQA_RS14565